Pathway: Carbon metabolism - Lactobacillus apis
KEGG pathway lapi01200
Organism: Lactobacillus apis (Prokaryotes > Bacteria > Bacilli > Lactobacillus)
Genes are placed on KEGG's reference pathway by orthology. The organism may not use every step.
Only part of this genome's gene assignments is listed here.
Class: Pathway map

Carbon metabolism is the most basic aspect of life. This map presents an overall view of central carbon metabolism, where the number of carbons is shown for each compound denoted by a circle, excluding a cofactor (CoA, CoM, THF, or THMPT) that is replaced by an asterisk. The map contains carbon utilization pathways of glycolysis (map00010), pentose phosphate pathway (map00030), and citrate cycle (map00020), and six known carbon fixation pathways (map00710 and map00720) as well as some pathways of methane metabolism (map00680). The six carbon fixation pathways are: (1) reductive pentose phosphate cycle (Calvin cycle) in plants and cyanobacteria that perform oxygenic photosynthesis, (2) reductive citrate cycle in photosynthetic green sulfur bacteria and some chemolithoautotrophs, (3) 3-hydroxypropionate bi-cycle in photosynthetic green nonsulfur bacteria, two variants of 4-hydroxybutyrate pathways in Crenarchaeota called (4) hydroxypropionate-hydroxybutyrate cycle and (5) dicarboxylate-hydroxybutyrate cycle, and (6) reductive acetyl-CoA pathway in methanogenic bacteria.

Glycolysis, core module involving three-carbon compounds (module M00002, complete in this genome)
1) Glycerone phosphate <=> D-Glyceraldehyde 3-phosphate. D-Glyceraldehyde 3-phosphate <=> Glycerone phosphate (R01015, EC 5.3.1.1). Catalysed by triosephosphate isomerase (TIM): DKL56_02745.
2) D-Glyceraldehyde 3-phosphate <=> 3-Phospho-D-glyceroyl phosphate. D-Glyceraldehyde 3-phosphate + Orthophosphate + NAD+ <=> 3-Phospho-D-glyceroyl phosphate + NADH + H+ (R01061, EC 1.2.1.12). Catalysed by glyceraldehyde 3-phosphate dehydrogenase (phosphorylating): gap (DKL56_02735), gap (DKL56_07360).
3) 3-Phospho-D-glyceroyl phosphate <=> 3-Phospho-D-glycerate. ATP + 3-Phospho-D-glycerate <=> ADP + 3-Phospho-D-glyceroyl phosphate (R01512, EC 2.7.2.3). Catalysed by phosphoglycerate kinase: pgk (DKL56_02740).
4) 3-Phospho-D-glycerate <=> 2-Phospho-D-glycerate. 2-Phospho-D-glycerate <=> 3-Phospho-D-glycerate (R01518, EC 5.4.2.11). Catalysed by 2,3-bisphosphoglycerate-dependent phosphoglycerate mutase: DKL56_05760, DKL56_07045.
5) 2-Phospho-D-glycerate <=> Phosphoenolpyruvate. 2-Phospho-D-glycerate <=> Phosphoenolpyruvate + H2O (R00658, EC 4.2.1.11). Catalysed by enolase 1/2/3: DKL56_04410.
6) Phosphoenolpyruvate => Pyruvate. ATP + Pyruvate <=> ADP + Phosphoenolpyruvate (R00200, EC 2.7.1.40). Catalysed by pyruvate kinase: pyk (DKL56_03655).

Pentose phosphate pathway, oxidative phase, glucose-6P => ribulose-5P (module M00006, complete in this genome)
1) beta-D-Glucose 6-phosphate => D-Glucono-1,5-lactone 6-phosphate. beta-D-Glucose 6-phosphate + NADP+ <=> D-Glucono-1,5-lactone 6-phosphate + NADPH + H+ (R02736, EC 1.1.1.363, 1.1.1.49). Catalysed by glucose-6-phosphate 1-dehydrogenase: DKL56_05465. Alternatively: beta-D-Glucose 6-phosphate + NAD+ <=> D-Glucono-1,5-lactone 6-phosphate + NADH + H+ (R10907, EC 1.1.1.363). Catalysed by glucose-6-phosphate 1-dehydrogenase: DKL56_05465.
2) D-Glucono-1,5-lactone 6-phosphate => 6-Phospho-D-gluconate. D-Glucono-1,5-lactone 6-phosphate + H2O <=> 6-Phospho-D-gluconate (R02035, EC 3.1.1.31). Catalysed by 6-phosphogluconolactonase: DKL56_02510.
3) 6-Phospho-D-gluconate => D-Ribulose 5-phosphate. 6-Phospho-D-gluconate + NADP+ <=> D-Ribulose 5-phosphate + CO2 + NADPH + H+ (R01528, EC 1.1.1.44). Catalysed by 6-phosphogluconate dehydrogenase: DKL56_07815. Alternatively: 6-Phospho-D-gluconate + NAD+ <=> D-Ribulose 5-phosphate + CO2 + NADH + H+ (R10221, EC 1.1.1.343). Catalysed by 6-phosphogluconate dehydrogenase: DKL56_07815.

Phosphate acetyltransferase-acetate kinase pathway, acetyl-CoA => acetate (module M00579, complete in this genome)
1) Acetyl-CoA <=> Acetyl phosphate. Acetyl-CoA + Orthophosphate <=> CoA + Acetyl phosphate (R00230, EC 2.3.1.8). Catalysed by phosphate acetyltransferase: pta (DKL56_02805).
2) Acetyl phosphate <=> Acetate. ATP + Acetate <=> ADP + Acetyl phosphate (R00315, EC 2.7.2.1). Catalysed by acetate kinase: DKL56_02970.

Glycolysis (Embden-Meyerhof pathway), glucose => pyruvate (module M00001, partly present)
1) alpha-D-Glucose => alpha-D-Glucose 6-phosphate. Reaction R01786 or R02189 or R09085.
2) alpha-D-Glucose 6-phosphate <=> D-Fructose 6-phosphate (R13199, EC 5.3.1.9). Catalysed by glucose-6-phosphate isomerase: DKL56_03055.
3) D-Fructose 6-phosphate => D-Fructose 1,6-bisphosphate. ATP + D-Fructose 6-phosphate <=> ADP + D-Fructose 1,6-bisphosphate (R00756, EC 2.7.1.11). Catalysed by 6-phosphofructokinase 1: pfkA (DKL56_03650).
4) D-Fructose 1,6-bisphosphate <=> Glycerone phosphate + D-Glyceraldehyde 3-phosphate (R01068, EC 4.1.2.13). Catalysed by fructose-bisphosphate aldolase, class II: fba (DKL56_05295).
5) Glycerone phosphate <=> D-Glyceraldehyde 3-phosphate. Reaction R01015 (DKL56_02745), as in step 1 of module M00002.
6) D-Glyceraldehyde 3-phosphate <=> 3-Phospho-D-glyceroyl phosphate. Reaction R01061 (gap), as in step 2 of module M00002.
7) 3-Phospho-D-glyceroyl phosphate <=> 3-Phospho-D-glycerate. Reaction R01512 (pgk), as in step 3 of module M00002.
8) 3-Phospho-D-glycerate <=> 2-Phospho-D-glycerate. Reaction R01518 (DKL56_05760, DKL56_07045), as in step 4 of module M00002.
9) 2-Phospho-D-glycerate <=> Phosphoenolpyruvate. Reaction R00658 (DKL56_04410), as in step 5 of module M00002.
10) Phosphoenolpyruvate => Pyruvate. Reaction R00200 (pyk), as in step 6 of module M00002.

Pentose phosphate pathway (Pentose phosphate cycle) (module M00004, partly present)
1) beta-D-Glucose 6-phosphate => D-Glucono-1,5-lactone 6-phosphate. Reaction R02736 (DKL56_05465), as in step 1 of module M00006. Alternatively: Reaction R10907 (DKL56_05465), as in step 1 of module M00006.
2) D-Glucono-1,5-lactone 6-phosphate => 6-Phospho-D-gluconate. Reaction R02035 (DKL56_02510), as in step 2 of module M00006.
3) 6-Phospho-D-gluconate => D-Ribulose 5-phosphate. Reaction R01528 (DKL56_07815), as in step 3 of module M00006. Alternatively: Reaction R10221 (DKL56_07815), as in step 3 of module M00006.
4) D-Ribulose 5-phosphate <=> D-Xylulose 5-phosphate (R01529, EC 5.1.3.1). Catalysed by ribulose-phosphate 3-epimerase: rpe (DKL56_04740).
5) From the product of step 3: D-Ribulose 5-phosphate <=> D-Ribose 5-phosphate. D-Ribose 5-phosphate <=> D-Ribulose 5-phosphate (R01056, EC 5.3.1.6). Catalysed by ribose 5-phosphate isomerase A: DKL56_01995.
6) D-Ribose 5-phosphate + D-Xylulose 5-phosphate <=> Sedoheptulose 7-phosphate + D-Glyceraldehyde 3-phosphate. Reaction R01641.
7) Sedoheptulose 7-phosphate + D-Glyceraldehyde 3-phosphate <=> D-Erythrose 4-phosphate + D-Fructose 6-phosphate. Reaction R08575.
8) D-Erythrose 4-phosphate + D-Xylulose 5-phosphate <=> D-Fructose 6-phosphate + D-Glyceraldehyde 3-phosphate. Reaction R01067.
9) D-Fructose 6-phosphate <=> alpha-D-Glucose 6-phosphate. Reaction R13199 (DKL56_03055), as in step 2 of module M00001.
10) alpha-D-Glucose 6-phosphate <=> beta-D-Glucose 6-phosphate (R02739, EC 5.3.1.9). Catalysed by glucose-6-phosphate isomerase: DKL56_03055.

Further reactions
- Fumarate <=> (S)-Malate. (S)-Malate <=> Fumarate + H2O (R01082, EC 4.2.1.2). Catalysed by fumarate hydratase, class II: DKL56_04255.
- Acetoacetyl-CoA <=> Acetyl-CoA. 2 Acetyl-CoA <=> CoA + Acetoacetyl-CoA (R00238, EC 2.3.1.9). Catalysed by acetyl-CoA C-acetyltransferase: DKL56_02385.
- D-Erythrose 4-phosphate + Glycerone phosphate => Sedoheptulose 1,7-bisphosphate. Sedoheptulose 1,7-bisphosphate <=> Glycerone phosphate + D-Erythrose 4-phosphate (R01829, EC 4.1.2.13). Catalysed by fructose-bisphosphate aldolase, class II: fba.
- Hydroxypyruvate => D-Glycerate. D-Glycerate + NAD+ <=> Hydroxypyruvate + NADH + H+ (R01388, EC 1.1.1.29). Catalysed by glycerate dehydrogenase: DKL56_01330.
- Formate + Tetrahydrofolate => 10-Formyltetrahydrofolate. Tetrahydrofolate + Formate + ATP <=> ADP + Orthophosphate + 10-Formyltetrahydrofolate (R00943, EC 6.3.4.3). Catalysed by formate--tetrahydrofolate ligase: DKL56_03930.
- 10-Formyltetrahydrofolate => 5,10-Methenyltetrahydrofolate. 5,10-Methenyltetrahydrofolate + H2O <=> 10-Formyltetrahydrofolate + H+ (R01655, EC 3.5.4.9). Catalysed by methylenetetrahydrofolate dehydrogenase (NADP+) / methenyltetrahydrofolate cyclohydrolase: DKL56_04820.
- 5,10-Methenyltetrahydrofolate => 5,10-Methylenetetrahydrofolate. 5,10-Methylenetetrahydrofolate + NADP+ <=> 5,10-Methenyltetrahydrofolate + NADPH (R01220, EC 1.5.1.5). Catalysed by methylenetetrahydrofolate dehydrogenase (NADP+) / methenyltetrahydrofolate cyclohydrolase: DKL56_04820.
- D-Ribose 5-phosphate <=> 5-Phospho-alpha-D-ribose 1-diphosphate. ATP + D-Ribose 5-phosphate <=> AMP + 5-Phospho-alpha-D-ribose 1-diphosphate (R01049, EC 2.7.6.1). Catalysed by ribose-phosphate pyrophosphokinase: DKL56_00665, DKL56_06530.
- alpha-D-Glucose 6-phosphate <=> beta-D-Fructose 6-phosphate (R02740, EC 5.3.1.9). Catalysed by glucose-6-phosphate isomerase: DKL56_03055.

Modules complete in this genome
- Glycolysis, core module involving three-carbon compounds (M00002)
- PRPP biosynthesis, ribose-5P => PRPP (M00005)
- Pentose phosphate pathway, oxidative phase, glucose-6P => ribulose-5P (M00006)
- Phosphate acetyltransferase-acetate kinase pathway, acetyl-CoA => acetate (M00579)
